Pentose and glucuronate interconversions - Escherichia coli APEC O1 (APEC)
KEGG pathway ecv00040
Organism: Escherichia coli APEC O1 (APEC) (Prokaryotes > Bacteria > Enterobacteria > Escherichia)
Genes are placed on KEGG's reference pathway by orthology. The organism may not use every step.
Class: Metabolism > Carbohydrate metabolism

[Glucuronate degradation, glucuronate => pyruvate + glyceraldehyde-3P (module M00061, complete in this genome)]
1. D-Glucuronate <=> D-Fructuronate (R01482, EC 5.3.1.12). Catalysed by glucuronate isomerase: uxaC (APECO1_3327).
2. D-Fructuronate <=> D-Mannonate. D-Mannonate + NAD+ <=> D-Fructuronate + NADH + H+ (R02454, EC 1.1.1.57). Catalysed by fructuronate reductase: uxuB (APECO1_2108), APECO1_662.
3. D-Mannonate <=> 2-Dehydro-3-deoxy-D-gluconate. D-Mannonate <=> 2-Dehydro-3-deoxy-D-gluconate + H2O (R05606, EC 4.2.1.8). Catalysed by mannonate dehydratase: uxuA (APECO1_2109); mannonate dehydratase: rspA (APECO1_2506), rspA (APECO1_664).
4. 2-Dehydro-3-deoxy-D-gluconate <=> 2-Dehydro-3-deoxy-6-phospho-D-gluconate. ATP + 2-Dehydro-3-deoxy-D-gluconate <=> ADP + 2-Dehydro-3-deoxy-6-phospho-D-gluconate (R01541, EC 2.7.1.45). Catalysed by 2-dehydro-3-deoxygluconokinase: kdgK (APECO1_2922).
5. 2-Dehydro-3-deoxy-6-phospho-D-gluconate <=> Pyruvate + D-Glyceraldehyde 3-phosphate. 2-Dehydro-3-deoxy-6-phospho-D-gluconate <=> D-Glyceraldehyde 3-phosphate + Pyruvate (R05605, EC 4.1.2.14). Catalysed by 2-dehydro-3-deoxyphosphogluconate aldolase / (4S)-4-hydroxy-2-oxoglutarate aldolase: eda (APECO1_900).

[Galacturonate degradation, bacteria, galacturonate => pyruvate + glyceraldehyde-3P (module M00631, complete in this genome)]
1. D-Galacturonate <=> D-Tagaturonate (R01983, EC 5.3.1.12). Catalysed by glucuronate isomerase: uxaC.
2. D-Tagaturonate => D-Altronate. D-Altronate + NAD+ <=> D-Tagaturonate + NADH + H+ (R02555, EC 1.1.1.58). Catalysed by tagaturonate reductase: uxaB (APECO1_641).
3. D-Altronate => 2-Dehydro-3-deoxy-D-gluconate. D-Altronate <=> 2-Dehydro-3-deoxy-D-gluconate + H2O (R01540, EC 4.2.1.7). Catalysed by altronate hydrolase: uxaA (APECO1_3328).
4. 2-Dehydro-3-deoxy-D-gluconate <=> 2-Dehydro-3-deoxy-6-phospho-D-gluconate. Reaction R01541 (kdgK), as in step 4 of module M00061.
5. 2-Dehydro-3-deoxy-6-phospho-D-gluconate <=> Pyruvate + D-Glyceraldehyde 3-phosphate. Reaction R05605 (eda), as in step 5 of module M00061.

[Further reactions]
- UDP-glucose <=> UDP-glucuronate. UDP-glucose + H2O + 2 NAD+ <=> UDP-glucuronate + 2 NADH + 2 H+ (R00286, EC 1.1.1.22). Catalysed by UDPglucose 6-dehydrogenase: ugd (APECO1_1125).
- beta-D-Glucuronoside => D-Glucuronate. H2O + beta-D-Glucuronoside <=> D-Glucuronate + Alcohol (R01478, EC 3.2.1.31). Catalysed by beta-glucuronidase: uidA (APECO1_700).
- Xylitol <=> D-Xylulose. Xylitol + NAD+ <=> D-Xylulose + NADH + H+ (R01896, EC 1.1.1.14). Catalysed by L-iditol 2-dehydrogenase: ydjJ (APECO1_843).
- D-Xylulose <=> D-Xylulose 5-phosphate. ATP + D-Xylulose <=> ADP + D-Xylulose 5-phosphate (R01639, EC 2.7.1.17). Catalysed by xylulokinase: xylB (APECO1_2885).
- Pectin => Pectate. Pectin + n H2O <=> n Methanol + Pectate (R02362, EC 3.1.1.11). Catalysed by pectinesterase: ybhC (APECO1_1317).
- D-Glucose 1-phosphate => UDP-glucose. UTP + D-Glucose 1-phosphate <=> Diphosphate + UDP-glucose (R00289, EC 2.7.7.9). Catalysed by UTP--glucose-1-phosphate uridylyltransferase: galF (APECO1_1132), galU (APECO1_350).
- L-Gulonate <=> D-Fructuronate. L-Gulonate + NAD+ <=> D-Fructuronate + NADH + H+ (R10848, EC 1.1.1.380). Catalysed by L-gulonate 5-dehydrogenase: rspB (APECO1_663).
- 3-Dehydro-L-gulonate <=> (4R,5S)-4,5,6-Trihydroxy-2,3-dioxohexanoate. 3-Dehydro-L-gulonate + NAD+ <=> (4R,5S)-4,5,6-Trihydroxy-2,3-dioxohexanoate + NADH + H+ (R02637, EC 1.1.1.130). Catalysed by 3-dehydro-L-gulonate 2-dehydrogenase: yiaK (APECO1_2875).
- 3-Dehydro-L-gulonate <=> (4R,5S)-4,5,6-Trihydroxy-2,3-dioxohexanoate. 3-Dehydro-L-gulonate + NADP+ <=> (4R,5S)-4,5,6-Trihydroxy-2,3-dioxohexanoate + NADPH + H+ (R02639, EC 1.1.1.130). Catalysed by 3-dehydro-L-gulonate 2-dehydrogenase: yiaK.
- 3-Dehydro-L-gulonate => 3-Dehydro-L-gulonate 6-phosphate. 3-Dehydro-L-gulonate + ATP <=> 3-Dehydro-L-gulonate 6-phosphate + ADP (R07127, EC 2.7.1.53). Catalysed by L-xylulokinase: lyxK (APECO1_2870).
- 3-Dehydro-L-gulonate 6-phosphate => L-Xylulose 5-phosphate. 3-Dehydro-L-gulonate 6-phosphate + H+ <=> L-Xylulose 5-phosphate + CO2 (R07125, EC 4.1.1.85). Catalysed by 3-dehydro-L-gulonate-6-phosphate decarboxylase: sgaH (APECO1_2196), sgbH (APECO1_2869).
- L-Xylulose <=> L-Xylulose 5-phosphate. ATP + L-Xylulose <=> ADP + L-Xylulose 5-phosphate (R01901, EC 2.7.1.53). Catalysed by L-xylulokinase: lyxK.
- L-Xylulose <=> L-Xylulose 1-phosphate. ATP + L-Xylulose <=> ADP + L-Xylulose 1-phosphate (R01902, EC 2.7.1.5). Catalysed by rhamnulokinase: rhaB (APECO1_2564).
- L-Xylulose 1-phosphate <=> Glycerone phosphate + Glycolaldehyde (R01785, EC 4.1.2.19). Catalysed by rhamnulose-1-phosphate aldolase: rhaD (APECO1_2566).
- D-Xylose <=> D-Xylulose (R01432, EC 5.3.1.5). Catalysed by xylose isomerase: xylA (APECO1_2884).
- D-Xylulose <=> D-Lyxose (R01898, EC 5.3.1.15). Catalysed by D-lyxose ketol-isomerase: APECO1_2805.
- 5-Dehydro-4-deoxy-D-glucuronate <=> (4S)-4,6-Dihydroxy-2,5-dioxohexanoate (R04383, EC 5.3.1.17). Catalysed by 4-deoxy-L-threo-5-hexosulose-uronate ketol-isomerase: kduI (APECO1_3663).
- 2-Dehydro-3-deoxy-D-gluconate <=> (4S)-4,6-Dihydroxy-2,5-dioxohexanoate. 2-Dehydro-3-deoxy-D-gluconate + NAD+ <=> (4S)-4,6-Dihydroxy-2,5-dioxohexanoate + NADH + H+ (R01542, EC 1.1.1.127). Catalysed by 2-dehydro-3-deoxy-D-gluconate 5-dehydrogenase: kduD (APECO1_3664).
- D-Ribulose 5-phosphate <=> D-Xylulose 5-phosphate (R01529, EC 5.1.3.1). Catalysed by ribulose-phosphate 3-epimerase: rpe (APECO1_3077).
- D-Arabinose <=> D-Ribulose (R01577, EC 5.3.1.3). Catalysed by L-fucose/D-arabinose isomerase: fucI (APECO1_3729).
- D-Ribulose <=> D-Ribulose 5-phosphate. ATP + D-Ribulose <=> ADP + D-Ribulose 5-phosphate (R01526, EC 2.7.1.16). Catalysed by L-ribulokinase: araB (APECO1_1921).
- D-Ribulose => D-Ribulose 1-phosphate. ATP + D-Ribulose <=> ADP + D-Ribulose 1-phosphate (R12695, EC 2.7.1.51). Catalysed by L-fuculokinase: fucK (APECO1_3728).
- D-Ribulose 1-phosphate <=> Glycerone phosphate + Glycolaldehyde (R12696, EC 4.1.2.17). Catalysed by L-fuculose-phosphate aldolase: fucA (APECO1_3731).
- L-Arabinose <=> L-Ribulose (R01761, EC 5.3.1.4). Catalysed by L-arabinose isomerase: araA (APECO1_1922).
- L-Ribulose <=> L-Ribulose 5-phosphate. ATP + L-Ribulose <=> ADP + L-Ribulose 5-phosphate (R02439, EC 2.7.1.16). Catalysed by L-ribulokinase: araB.
- L-Ribulose 5-phosphate <=> L-Xylulose 5-phosphate (R03244, EC 5.1.3.22). Catalysed by L-ribulose-5-phosphate 3-epimerase: ulaE (APECO1_2195), sgbU (APECO1_2868).
- L-Ribulose 5-phosphate <=> D-Xylulose 5-phosphate (R05850, EC 5.1.3.4). Catalysed by L-ribulose-5-phosphate 4-epimerase: araC (APECO1_1923), sgaE (APECO1_2194).

[Compounds on the reference map, across all species]
Pyruvate; 2-Oxoglutarate; UDP-glucose; D-Glucose 1-phosphate; Glycerone phosphate; Glycerol; UDP-glucuronate; D-Xylose; D-Glucuronate; D-Ribulose 5-phosphate; 2-Dehydro-3-deoxy-D-gluconate; D-Arabinose; D-Xylulose 5-phosphate; L-Arabinose; Glycolaldehyde; D-Ribulose; D-Xylulose; L-Xylulose; D-Galacturonate; Xylitol; 2,5-Dioxopentanoate; Pectate; Ribitol; D-Lyxose; D-Xylonate; L-Ribulose; D-Mannonate; L-Arabitol; D-Tagaturonate; 3-Dehydro-L-gulonate; Pectin; CDP-ribitol; L-Gulonate; D-Altronate; D-Fructuronate; D-Ribitol 5-phosphate; L-Ribulose 5-phosphate; L-Lyxose; D-Arabitol; D-Xylonolactone; Digalacturonate; L-Glyceraldehyde; D-Xylono-1,4-lactone; beta-D-Glucuronoside; L-Xylulose 5-phosphate; 2-Dehydro-3-deoxy-D-xylonate; 5-Dehydro-4-deoxy-D-glucuronate; (4S)-4,6-Dihydroxy-2,5-dioxohexanoate; (4R,5S)-4,5,6-Trihydroxy-2,3-dioxohexanoate; D-Glucuronate 1-phosphate; L-Xylonate; L-Lyxonate; 4-(4-Deoxy-alpha-D-gluc-4-enuronosyl)-D-galacturonate; L-Xylulose 1-phosphate; 3-Dehydro-L-gulonate 6-phosphate; L-Galactonate; 2-Dehydro-3-deoxy-L-galactonate; D-Ribulose 1-phosphate; 4-Deoxy-L-threo-hex-4-enopyranuronate

[Modules complete in this genome]
- Glucuronate degradation, glucuronate => pyruvate + glyceraldehyde-3P (M00061)
- Galacturonate degradation, bacteria, galacturonate => pyruvate + glyceraldehyde-3P (M00631)

[Related pathways]
- Glycolysis / Gluconeogenesis; Citrate cycle (TCA cycle); Pentose phosphate pathway; Galactose metabolism; Ascorbate and aldarate metabolism; Amino sugar and nucleotide sugar metabolism; Glycerolipid metabolism; Inositol phosphate metabolism; Riboflavin metabolism
